Model Exported from COBRA Toolbox (emilpaulitz/PCM): MetaCyc:cyanide detoxification I
Organism: an organism or community that the file does not name
3 reactions.

1. L-asparagine hydro-lyase (3-cyanoalanine-forming) (R01267), EC 3.5.5.4, 4.2.1.65
   H2O, water + 3-Cyano-L-alanine + 0.447731 prot_standard => L-Asparagine  (chloroplast)
   Rhea 15385, 15386; KEGG R01267; MetaNetX MNXR106897
   Note: Evidence and GPR from Uniprot or BRENDA

2. L-cysteine hydrogen-sulfide-lyase (adding HCN) (R03524), EC 4.4.1.9
   Cysteine + Hydrogen cyanide + 0.447731 prot_standard => H+, proton + 3-Cyano-L-alanine + Hydrosulfide  (chloroplast)
   Rhea 17821, 17822; KEGG R03524; MetaNetX MNXR147877
   Note: Evidence and GPR from Uniprot or BRENDA

3. L-cysteine hydrogen-sulfide-lyase (adding HCN) (reversible) (R03524_REV), EC 4.4.1.9
   H+, proton + 3-Cyano-L-alanine + Hydrosulfide + 0.447731 prot_standard => Cysteine + Hydrogen cyanide  (chloroplast)
   Rhea 17821, 17822; KEGG R03524; MetaNetX MNXR147877
   Note: Evidence and GPR from Uniprot or BRENDA